1155096.3 (emmamglass/PATHGENN): Glycolysis / Gluconeogenesis
Organism: Borrelia crocidurae str. Achema
19 reactions and 20 genes.
The model file names no subsystems; reactions are grouped by the subsystem or pathway that their identifiers have in BiGG, VMH, KEGG or MetaCyc, so a group may be only a fragment of its pathway.
The model names genes by KEGG entries, such as bce:BC0441. These are probably homologs, not this organism's own genes.

1. ATP:alpha-D-glucose 6-phosphotransferase, EC 2.7.1.1, 2.7.1.2
   ALPHA-D-GLUCOSE + ATP ⇌ ADP + 6-O-phosphonato-alpha-D-glucopyranose + H+  (cytosol)
   Genes: bce:BC0441 or nmk:CHR53_03970 or myl:C3E77_01360

2. Protein-N(pai)-phosphohistidine:sugar N(pai)-phosphotransferase, EC 2.7.1.69
   Protein N-pros-phosphohistidine + ALPHA-D-GLUCOSE ⇌ Protein histidine + 6-O-phosphonato-alpha-D-glucopyranose  (cytosol)
   Genes: bcw:Q7M_653 or bcw:Q7M_122 or bcw:Q7M_1360 or bcw:Q7M_567

3. Protein-N(pai)-phosphohistidine:sugar N(pai)-phosphotransferase, EC 2.7.1.69
   Salicin + Protein N-pros-phosphohistidine ⇌ Salicin-6P + Protein histidine  (cytosol)
   Genes: bcw:Q7M_567

4. Protein-N(pai)-phosphohistidine:sugar N(pai)-phosphotransferase, EC 2.7.1.69
   Ursin + Protein N-pros-phosphohistidine ⇌ Arbutin-6P + Protein histidine  (cytosol)
   Genes: bcw:Q7M_567

5. RXN-6182, EC 5.3.1.9
   6-O-phosphonato-alpha-D-glucopyranose ⇌ 6-O-phosphonato-beta-D-fructofuranose  (cytosol)
   Genes: bcw:Q7M_741

6. 6-phosphofructokinase, EC 2.7.1.11
   ATP + 6-O-phosphonato-beta-D-fructofuranose ⇌ 1,6-di-O-phosphonato-beta-D-fructofuranose + ADP + H+  (cytosol)
   Genes: bcw:Q7M_738

7. 1,6-Diphosphofructose aldolase, EC 4.1.2.13
   1,6-di-O-phosphonato-beta-D-fructofuranose ⇌ Glycerone-phosphate + Glyceraldehyde3-phosphate  (cytosol)
   Genes: bcw:Q7M_450

8. Triosephosphate Isomerase, EC 5.3.1.1
   Glyceraldehyde3-phosphate ⇌ Glycerone-phosphate  (cytosol)
   Genes: bdu:BDU_59

9. 3-phosphoglyceraldehyde dehydrogenase, EC 1.2.1.12, 1.2.1.59
   NAD + Phosphate + Glyceraldehyde3-phosphate ⇌ 1,3-Bisphospho-D-glycerate + NADH + H+  (cytosol)
   Genes: bcw:Q7M_60

10. 3-PGK, EC 2.7.2.3
   ATP + 3-Phosphoglycerate ⇌ ADP + 1,3-Bisphospho-D-glycerate  (cytosol)
   Genes: bcw:Q7M_59

11. Glucokinase, EC 2.7.1.1, 2.7.1.2
   beta-D-Glucose + ATP ⇌ beta-D-Glucose 6-phosphate + ADP + H+  (cytosol)
   Genes: bce:BC0441 or nmk:CHR53_03970 or myl:C3E77_01360

12. Glucose-6-Phosphate Isomerase, EC 5.1.3.15, 5.3.1.9
   D-glucose-6-phosphate ⇌ beta-D-Glucose 6-phosphate  (cytosol)
   Genes: bcw:Q7M_741

13. Glucose-6-Phosphate Isomerase, EC 5.3.1.9
   beta-D-Glucose 6-phosphate ⇌ D-fructose-6-phosphate  (cytosol)
   Genes: bcw:Q7M_741

14. (S)-Lactate:NAD+ oxidoreductase, EC 1.1.1.27
   L-Lactate + NAD ⇌ NADH + Pyruvate + H+  (cytosol)
   Genes: bcw:Q7M_92

15. ATP:pyruvate 2-O-phosphotransferase, EC 2.7.1.40
   ADP + Phosphoenolpyruvate + H+ ⇌ ATP + Pyruvate  (cytosol)
   Genes: bcw:Q7M_357

16. 2-Phospho-D-glycerate 2,3-phosphomutase, EC 5.4.2.1, 5.4.2.11, 5.4.2.12
   3-Phosphoglycerate ⇌ 2-Phospho-D-glycerate  (cytosol)
   Genes: bcw:Q7M_667

17. 14-3-2-protein, EC 4.2.1.11
   2-Phospho-D-glycerate ⇌ H2O + Phosphoenolpyruvate  (cytosol)
   Genes: bcw:Q7M_345

18. DIHYDLIPACETRANS-RXN, EC 2.3.1.12
   Dihydrolipoamide + Acetyl-CoA ⇌ S-Acetyldihydrolipoamide + CoA  (cytosol)
   Genes: btc:CT43_CH2764

19. Phosphoglucomutase, EC 5.4.2.2, 5.4.2.5
   Glucose-1-phosphate ⇌ D-glucose-6-phosphate  (cytosol)
   Genes: scou:SCORR_v1c07590 or bcw:Q7M_10

Genes: bce:BC0441, nmk:CHR53_03970, myl:C3E77_01360, bcw:Q7M_653, bcw:Q7M_122, bcw:Q7M_1360, bcw:Q7M_567, bdu:BDU_59, bcw:Q7M_741, bcw:Q7M_357, bcw:Q7M_345, bcw:Q7M_92, bcw:Q7M_60, bcw:Q7M_738, bcw:Q7M_667, bcw:Q7M_450, btc:CT43_CH2764, scou:SCORR_v1c07590, bcw:Q7M_10, bcw:Q7M_59